iSynCJ816 (hongzhonglu/AlphaGEM): Reactions with no subsystem
Organism: an organism or community that the file does not name
154 reactions and 208 genes.

- H+ + Bicarbonate <=> Carbonic acid in the peroxisome/glyoxysome. H2CO3 dissociation, no gene assigned.
- 5-Guanidino-2-oxopentanoate + Hydrogen peroxide => 4 Guanidinobutanoate C5H11N3O2 + CO2 + H2O in the cytosol. 5-amino-2-oxopentanoate peridoxase (decarboxylating), no gene assigned.
- C'-(3-Indolyl)-glycerol 3-phosphate => Glyceraldehyde 3-phosphate + Indole in the cytosol. Tryptophan synthase, encoded by trpB and trpA.
- Indole + L-Serine <=> H2O + L-Tryptophan in the cytosol. Tryptophan synthase, encoded by trpB and trpA.
- S-Adenosyl-L-methionine + DNA cytosine => S-Adenosyl-L-homocysteine + DNA 5-methylcytosine + H+ in the cytosol. DNA (cytosine-5-)-methyltransferase, encoded by SGL_RS13525.
- ATP C10H12N5O13P3 + CO2 + Ammonia => ADP C10H12N5O10P2 + Carbamoyl phosphate + H+ in the cytosol. Carbamate kinase, encoded by arcC.
- 6 Reduced ferredoxin + 7 H+ + Nitrite => 6 Oxidized ferredoxin + 2 H2O + Ammonia in the cytosol. Ferredoxin-Nitrite Reductase, encoded by SGL_RS14775.
- Biliverdin cytosol + Reduced ferredoxin + H+ <=> Oxidized ferredoxin + (3Z)-Phycocyanobilin in the cytosol. Phycocyanobilin oxidoreductase (ferredoxin), encoded by SGL_RS15810.
- DTDPglucose => DTDP-4-oxo-6-deoxy-D-glucose + H2O in the cytosol. DTDPglucose 4,6-dehydratase, encoded by SGL_RS09825 or rfbB.
- DTDP-4-oxo-6-deoxy-D-glucose => DTDP-4-dehydro-beta-L-rhamnose in the cytosol. DTDP-4-dehydrorhamnose 3,5-epimerase, encoded by SGL_RS03555 or rfbC.
- DTDP-4-dehydro-beta-L-rhamnose + H+ + NADPH => DTDP-L-rhamnose + NADP+ in the cytosol. DTDP-4-dehydrorhamnose reductase, encoded by rfbD.
- L-Arginine + H2O => L-Citrulline + H+ + Ammonia in the cytosol. Arginine deiminase, encoded by SGL_RS17085.
- L-Threonine => 2-Oxobutanoate + H+ + Ammonia in the cytosol. L-threonine deaminase, encoded by ilvA.
- 2-(alpha-Hydroxyethyl)thiamine diphosphate + 2-Oxobutanoate => (S)-2-Aceto-2-hydroxybutanoate + H+ + Thiamine diphosphate in the cytosol. 2-aceto-2-hydroxybutanoate synthase, encoded by ilvN and SGL_RS09150 and ilvB.
- 2 H+ + Pyruvate + Thiamine diphosphate => 2-(alpha-Hydroxyethyl)thiamine diphosphate + CO2 in the cytosol. Pyruvate acetaldehydetransferase (decarboxylating), encoded by ilvN and SGL_RS09150 and ilvB.
- 2-(alpha-Hydroxyethyl)thiamine diphosphate + Pyruvate => (S)-2-Acetolactate + H+ + Thiamine diphosphate in the cytosol. Acetolactate synthase, encoded by ilvN and SGL_RS09150 and ilvB.
- L-Asparagine + H2O => L-Aspartate + H+ + Ammonia in the cytosol. L-asparaginase, encoded by SGL_RS11775 or SGL_RS15655.
- L-Aspartate + H2O + O2 => Hydrogen peroxide + H+ + Ammonia + Oxaloacetate in the cytosol. L-aspartate oxidase (deaminating; oxaloacetate), encoded by nadB.
- Echinenone + H+ + NADH + O2 => 3-Hydroxyechinenone + H2O + NAD+ in the cytosol. B-carotene hydroxylase (3-hydroxy-echinone), encoded by SGL_RS06460.
- Beta-Carotene + H+ + NADH + O2 => Beta-Cryptoxanthin + H2O + NAD+ in the cytosol. B-carotene hydroxylase, encoded by SGL_RS06460.
- Beta-Cryptoxanthin + H+ + NADH + O2 => H2O + NAD+ + Zeaxanthin in the cytosol. B-carotene hydroxylase (zeaxanthin), encoded by SGL_RS06460.
- H2O + 4 Porphobilinogen => 4 H+ + Hydroxymethylbilane + 4 Ammonia in the cytosol. Hydroxymethylbilane synthase, encoded by SGL_RS07710.
- 2 ATP C10H12N5O13P3 + Reduced ferredoxin + 2 H2O + Protochlorophyllide => 2 ADP C10H12N5O10P2 + Chlorophyllide a + Oxidized ferredoxin + H+ + 2 Phosphate in the cytosol. Protochlorophyllide reductase iron-sulfur ATP-binding protein, encoded by SGL_RS17655 and bchN and SGL_RS13030.
- L-Cysteine + Cysteine enzyme => L-Alanine + Sulfocysteine enzyme in the cytosol. L-cysteine sulfurtransferase, encoded by SGL_RS02380 or sufS or SGL_RS13005.
- L-Histidinol + NAD+ => 2 H+ + L-Histidinal + NADH in the cytosol. Histidinol dehydrogenase, encoded by SGL_RS03870 or hisD.
- H2O + L-Histidinal + NAD+ => H+ + L-Histidine + NADH in the cytosol. Histidinal dehydrogenase, encoded by SGL_RS03870 or hisD.
- 2-Methylmaleate + H2O => (R)-2-Methylmalate in the cytosol. (R)-2-Methylmalate hydro-lyase (2-methylmaleate-forming), encoded by leuD and leuC.
- Light => Photons in the thylakoid. Photon split, no gene assigned.
- Photons => Photons with 680nm wavelength in the thylakoid. Photons of 680nm, no gene assigned.
- Photons with 680nm wavelength + PSII reaction center P680 + Internal bound plastoquinone of the Photosystem II => Positive charged reaction centre of the Photosystem II + Internal bound semiquinone radical of the Photosystem II in the thylakoid. Photosystem II, encoded by SGL_RS11935 and SGL_RS11735 and psbD and SGL_RS08200 and psbU and SGL_RS02070 and SGL_RS09330 and SGL_RS10440 and psbB and psbD and psbA and SGL_RS01910 and psb27 and psb28 and SGL_RS04525 and SGL_RS12880 and SGL_RS14050 and Sml0003 and SGL_RS04440 and SGL_RS07800 and SGL_RS13125 and SGL_RS04535 and SGL_RS04540 and SGL_RS04545 and Smr0009 and psbH and psbE and SGL_RS02645 and SGL_RS02635.
- Photons => Photons with 700nm wavelength in the thylakoid. Photons of 700nm, no gene assigned.
- 2 Reduced ferredoxin + 2 H+ + Oxidized thioredoxin => 2 Oxidized ferredoxin + Reduced thioredoxin in the cytosol. Ferredoxin thioredoxin reductase (EC 1.8.7.2), encoded by SGL_RS14935 and SGL_RS14680. KEGG R09502; MetaNetX MNXR99673.
- CO2 + H2O + D-Ribulose 1,5-bisphosphate => 2 3-Phospho-D-glycerate + 2 H+ in the peroxisome/glyoxysome. Ribulose-bisphosphate carboxylase, encoded by SGL_RS13415 and SGL_RS13425.
- H+ + NADPH + O2 + Palmitoyl-ACP (n-C16:0ACP) => 2 H2O + Hexadecenoyl-[acyl-carrier protein] + NADP+ in the cytosol. Delta-9 desaturase, encoded by SGL_RS15040.
- H+ + NADPH + O2 + Octadecanoyl-ACP (n-C18:0ACP) => 2 H2O + NADP+ + Cis-octadec-9-enoyl-[acyl-carrier protein] (n-C18 1) in the cytosol. Delta-9 desaturase, encoded by SGL_RS15040.
- H+ + NADPH + O2 + Cis-octadec-9-enoyl-[acyl-carrier protein] (n-C18 1) => 2 H2O + NADP+ + Linoleoyl-ACP (n-C18 2ACP) in the cytosol. Delta-12 desaturase, encoded by SGL_RS10130.
- H+ + NADPH + O2 + Linoleoyl-ACP (n-C18 2ACP) => 2 H2O + NADP+ + G-linolenoilACP in the cytosol. Delta-6 desaturase, encoded by SGL_RS11885.
- H+ + NADPH + O2 + Linoleoyl-ACP (n-C18 2ACP) => 2 H2O + NADP+ + A-lineloyl-ACP (n-C18 3ACP) in the cytosol. Delta-15 desaturase, encoded by SGL_RS10825.
- H+ + NADPH + O2 + A-lineloyl-ACP (n-C18 3ACP) => 2 H2O + NADP+ + OctadecatetraenoilACP in the cytosol. Delta-6 desaturase, encoded by SGL_RS11885.
- 1-octadec-9-12-15-trienoyl-sn-glycerol 3-phosphate + Linoleoyl-ACP (n-C18 2ACP) => Acyl carrier protein + 1,2-dioctadec-9-12-15-trienoyl-sn-glycerol 3-phosphate in the cytosol. 1-octadec-enoyl-sn-glycerol 3-phosphate O-acyltransferase (n-C18 3), encoded by SGL_RS12400.
- Nicotinate D-ribonucleotide + Diphosphate <=> H+ + Nicotinate + 5-Phospho-alpha-D-ribose 1-diphosphate in the cytosol. Nicotinamide phosphoribosyltransferase, encoded by SGL_RS16035.
- S-Adenosylmethioninamine + Spermidine => 5-Methylthioadenosine + H+ + Spermine in the cytosol. Spermine synthase, no gene assigned.
- Undecaprenyl-diphospho-N-acetylmuramoyl-(N-acetylglucosamine)-L-ala-D-glu-meso-2,6-diaminopimeloyl-D-ala-D-ala => Peptidoglycan + H+ + Undecaprenyl diphosphate in the cytosol. Peptidoglycan subunit synthesis Synechocystis sp. PCC6803, encoded by SGL_RS04790 or SGL_RS05320.
- Citrate <=> Cis-Aconitate + H2O in the cytosol. Aconitase I, encoded by acnB.
- Cis-Aconitate + H2O <=> Isocitrate in the cytosol. Aconitase II, encoded by acnB.
- DCTP C9H12N3O13P3 + H2O => DUTP C9H11N2O14P3 + Ammonia in the cytosol. DCTP deaminase, encoded by SGL_RS10020.
- 5-amino-1-(5-phospho-D-ribosyl)imidazole + ATP C10H12N5O13P3 + CO2 + H2O <=> 5-Carboxyamino-1-(5-phospho-D-ribosyl)imidazole + ADP C10H12N5O10P2 + 2 H+ + Phosphate in the cytosol. Phosphoribosylaminoimidazole carboxylase, encoded by purK.
- 5-Carboxyamino-1-(5-phospho-D-ribosyl)imidazole <=> 5-amino-1-(5-phospho-D-ribosyl)imidazole-4-carboxylate in the cytosol. Phosphoribosylaminoimidazole carboxymutase, encoded by purE.
- 3-Nonaprenyl-4-hydroxybenzoate => 2-Methyl-6-solanyl-1,4-benzoquinol + H2O in the cytosol. Plastoquinone biosynthesis 1, encoded by SGL_RS03420 or SGL_RS02795 or SGL_RS03280.
- 2-Methyl-6-solanyl-1,4-benzoquinol + S-Adenosyl-L-methionine => S-Adenosyl-L-homocysteine + H+ + Plastoquinone in the cytosol. Plastoquinone biosynthesis 2, encoded by SGL_RS11800.
- DAMP C10H12N5O6P + H2O <=> Deoxyadenosine + Phosphate in the cytosol. 2'-Deoxyadenosine 5'-monophosphate phosphohydrolase, encoded by surE or surE.
- H+ + O-Succinylbenzoyl-CoA => 1,4-Dihydroxy-2-naphthoyl-CoA + H2O in the cytosol. Naphthoate synthase a, encoded by menB.
- 1,4-Dihydroxy-2-naphthoyl-CoA + H2O => CoA + 1,4-Dihydroxy-2-naphthoate + H+ in the cytosol. Naphthoate synthase b, encoded by SGL_RS14660.
- 1,4-Dihydroxy-2-naphthoate + H+ + Phytyl diphosphate => CO2 + Demethylphylloquinone + Diphosphate in the cytosol. 1,4-dihydroxy-2-naphthoate phytyltransferase, encoded by menA.
- NAD+ + O-Phospho-4-hydroxy-L-threonine => 2-Amino-3-oxo-4-phosphonooxybutyrate + H+ + NADH in the cytosol. Pyrodoxine-5-phosphate synthase a, encoded by SGL_RS16360.
- 2-Amino-3-oxo-4-phosphonooxybutyrate + H+ => 3-Amino-2-oxopropyl phosphate + CO2 in the cytosol. Pyrodoxine-5-phosphate synthase b, no gene assigned.
- 3-Amino-2-oxopropyl phosphate + 1-deoxy-D-xylulose 5-phosphate <=> 2 H2O + H+ + Pyridoxine 5'-phosphate + Phosphate in the cytosol. Pyrodoxine-5-phosphate synthase c, encoded by SGL_RS02965.
- 2 5 Diamino 6 hydroxy 4 5 phosphoribosylamino pyrimidine C9H14N5O8P + H2O => 5-Amino-6-(5'-phosphoribosylamino)uracil + H+ + Ammonia in the cytosol. Diaminohydroxyphosphoribosylaminopyrimidine deaminase, encoded by ribD.
- Acetyl-CoA + Putrescine => N-Acetylputrescine + CoA + H+ in the cytosol. Acetyl-putrecine synthase, encoded by Sll7050.
- Reduced FMN + H+ + NADH + O2 => Dimethylbenzimidazole + D-Erythrose 4-phosphate + H2O + NAD+ in the cytosol. 5,6-dimethylbenzimidazole synthase (NADH), encoded by SGL_RS08770 or SGL_RS13365.
- D-Erythrose 4-phosphate + H2O + NAD+ => 4-Phospho-D-erythronate + 2 H+ + NADH in the cytosol. D-erythrose 4-phosphate oxidoreductase (NAD), no gene assigned.
- 4-Phospho-D-erythronate + NAD+ => 2-Oxo-3-hydroxy-4-phosphobutanoate + H+ + NADH in the cytosol. 4-phospho-D-erythronate 2-oxidoreductase (NAD), no gene assigned.
- 2-Oxoglutarate + O-Phospho-4-hydroxy-L-threonine <=> 2-Oxo-3-hydroxy-4-phosphobutanoate + L-Glutamate in the cytosol. O-Phospho-4-hydroxy-L-threonine aminotransferase, no gene assigned.
- ATP C10H12N5O13P3 + L-Glutamate + Ammonia => ADP C10H12N5O10P2 + L-Glutamine + Phosphate in the cytosol. Glutamine synthetase, encoded by SGL_RS11925 or glnA.
- L-Glutamine + H2O => L-Glutamate + H+ + Ammonia in the cytosol. Glutaminase, encoded by SGL_RS09060.
- L-Glutamate + H2O + NADP+ <=> 2-Oxoglutarate + 2 H+ + NADPH + Ammonia in the cytosol. Glutamate dehydrogenase (NADP), encoded by SGL_RS16330.
- 3-Phosphohydroxypyruvate + L-Glutamate <=> 2-Oxoglutarate + O-Phospho-L-serine in the cytosol. Phosphoserine aminotransferase, encoded by SGL_RS11200.
- N6-(L-1,3-Dicarboxypropyl)-L-lysine + H2O + NAD+ <=> 2-Oxoglutarate + H+ + L-Lysine + NADH in the cytosol. Saccharopine dehydrogenase (NAD), encoded by SGL_RS13805.
- H2O + O-Phospho-L-serine => 2 H+ + Phosphate + L-Serine in the cytosol. O-phospho-L-serine phosphohydrolase, encoded by SGL_RS02245.
- Dimethylbenzimidazole + Nicotinate D-ribonucleotide => H+ + Nicotinate + N1-(5-Phospho-alpha-D-ribosyl)-5,6-dimethylbenzimidazole in the cytosol. Nicotinate-nucleotide phospho-D-ribosyltransferase, encoded by SGL_RS04185.
- H2O + N1-(5-Phospho-alpha-D-ribosyl)-5,6-dimethylbenzimidazole => Phosphate + N1-(alpha-D-ribosyl)-5,6-dimethylbenzimidazole in the cytosol. N1-(alpha-D-ribosyl)-5,6-dimethylbenzimidazole phosphatase, encoded by SGL_RS02245.
- H2O + Indole 3 acetamide C10H10N2O => H+ + Indole 3 acetate C10H8NO2 + Ammonia in the cytosol. Amidase, encoded by SGL_RS15160.
- 4 Guanidinobutanamide C5H13N4O + H2O => 4 Guanidinobutanoate C5H11N3O2 + H+ + Ammonia in the cytosol. Amidase, encoded by SGL_RS15160.
- (R)-3-Hydroxybutyryl-CoA <=> CoA + Poly-beta-hydroxybutyrate in the cytosol. PHB synthetase, encoded by phaE and phaC.
- UDP-N-acetyl-D-glucosamine <=> UDP-N-acetyl-D-mannosamine in the cytosol. UDP-N-acetyl-D-glucosamine 2-epimerase (Hydrolysis), encoded by SGL_RS15665.
- Cytosine + H2O => Ammonia + Uracil in the cytosol. Cytosine deaminase, encoded by SGL_RS06770.
- 2-C-methyl-D-erythritol 2,4-cyclodiphosphate + 2 Reduced ferredoxin + H+ => 2 Oxidized ferredoxin + 1-hydroxy-2-methyl-2-(E)-butenyl 4-diphosphate + H2O in the cytosol. 2C-methyl-D-erythritol 2,4 cyclodiphosphate dehydratase (FRDX), encoded by SGL_RS07775.
- O2 + D-Ribulose 1,5-bisphosphate => 2-Phosphoglycolate + 3-Phospho-D-glycerate + 2 H+ in the peroxisome/glyoxysome. Ribulose-1,5-bisphosphate carboxylase/oxygenase, encoded by SGL_RS13415 and SGL_RS13425.
- 2 ADP C10H12N5O10P2 <=> P1,P4-Bis(5''-adenosyl)tetraphosphate + Phosphate in the cytosol. ATP adenylyltransferase, encoded by SGL_RS16680.
- Geranyl diphosphate + H+ + 7 Isopentenyl diphosphate => All-trans-Nonaprenyl diphosphate + 7 Diphosphate in the cytosol. Geranyl-diphosphate transtransferase (adding 7 isopentenyl units), encoded by sds.
- D-Glucose + NADP+ <=> D-Glucono-1,5-lactone + H+ + NADPH in the cytosol. Glucose 1-dehydrogenase (NADPH), encoded by SGL_RS07840.
- Arsenate ion + Glutaredoxin <=> Arsenite + Glutaredoxin disulfide + 2 H+ in the cytosol. Arsanate reductase, encoded by Sll5104 and arsC.
- Geranylgeranyl diphosphate C20H33O7P2 + H+ + 5 Isopentenyl diphosphate => All-trans-Nonaprenyl diphosphate + 5 Diphosphate in the cytosol. Geranyl-diphosphate:isopentenyl-diphosphate transtransferase (adding 5 isopentenyl units), encoded by sds.
- Cyanide ion + Thiosulfate <=> Sulfite + Thiocyanate in the cytosol. Sulfurtransferase (thiosulfate), encoded by SGL_RS18145.
- Hydrogen cyanide + Mercaptopyruvate <=> H+ + Pyruvate + Thiocyanate in the cytosol. Sulfurtransferase (mercaptopyruvate), encoded by SGL_RS18145.
- Acetyl-CoA + H2O + Pyruvate => (R)-2-Methylmalate + CoA + H+ in the cytosol. Methylmalate synthase, encoded by SGL_RS11140 or SGL_RS12850.
- 2 H+ + NADH + Ammonia + Pyruvate => L-Alanine + H2O + NAD+ in the cytosol. L-alanine dehydrogenase, encoded by ald.
- ATP C10H12N5O13P3 + CoA + H+ + Hexadecanoic acid => AMP C10H12N5O7P + Palmitoyl-CoA + Diphosphate in the cytosol. Palmitate CoA ligase, encoded by SGL_RS04190.
- AMP C10H12N5O7P + H2O => IMP C10H11N4O8P + Ammonia in the cytosol. AMP deaminase, encoded by SGL_RS13900.
- Cholesterol + NAD+ <=> H+ + NADH + 7-Dehydrocholesterol; Provitamin D3 in the cytosol. Provitamin D3 synthase, encoded by SGL_RS03355.
- 5-amino-1-(5-phospho-D-ribosyl)imidazole + S-Adenosyl-L-methionine => 4-Amino-2-methyl-5-phosphomethylpyrimidine + Carbon monoxide + 5'-Deoxyadenosine + Formate + H+ + L-Methionine in the cytosol. Phosphomethylpyrimidine synthase, encoded by thiC.
- 4-Amino-2-methyl-5-phosphomethylpyrimidine + ATP C10H12N5O13P3 => 2-Methyl-4-amino-5-hydroxymethylpyrimidine diphosphate + ADP C10H12N5O10P2 + H+ in the cytosol. 4-amino-5-hydroxymethyl-2-methylpyrimidine 5-phosphotransferase (ATP), no gene assigned.
- ATP C10H12N5O13P3 + Ethanolamine <=> ADP C10H12N5O10P2 + Ethanolamine phosphate C2H7NO4P + H+ in the cytosol. Ethanolamine kinase, encoded by SGL_RS13855.
- 7,8-Dihydrobiopterin + 2 H+ + NADPH <=> NADH + Tetrahydrobiopterin in the cytosol. Dihydropteridine reductase (NADPH), encoded by SGL_RS04815.
- S-Adenosyl-L-methionine + ATP C10H12N5O13P3 + L-Cysteine + 1-deoxy-D-xylulose 5-phosphate + NADPH + L-Tyrosine => 4-Methyl-5-(2-phosphoethyl)-thiazole + L-Alanine + AMP C10H12N5O7P + CO2 + 4-Cresol + 5'-Deoxyadenosine + 2 H2O + H+ + L-Methionine + NADP+ + Diphosphate in the cytosol. Thiazole phosphate synthesis, encoded by thiS and thiO.
- H2O + 3-Indoleacetonitrile => H+ + Indole 3 acetate C10H8NO2 + Ammonia in the cytosol. 3-Indoleacetonitrile aminohydrolase, encoded by SGL_RS16150.
- H2O + Maltohexaose => D-Glucose + Maltopentose in the cytosol. Maltohexose glycosidase, encoded by SGL_RS08250.
- S-Adenosyl-L-methionine + TRNA containing uridine at position 54 => S-Adenosyl-L-homocysteine + H+ + TRNA containing ribothymidine at position 54 in the cytosol. Transfer RNA uracil54 5-methyltransferase, encoded by truB.
- FADH2 + 5,10-Methylenetetrahydrofolate + TRNA containing uridine at position 54 <=> FAD + 5,6,7,8-Tetrahydrofolate + TRNA containing ribothymidine at position 54 in the cytosol. Methylenetetrahydrofolate---tRNA-(uracil54-C5)-methyltransferase (FADH2-oxidizing), encoded by trmFO.
- S-Aminomethyldihydrolipoylprotein + 5,6,7,8-Tetrahydrofolate => Dihydrolipolprotein + 5,10-Methylenetetrahydrofolate + Ammonia in the cytosol. Glycine Cleavage System, encoded by gcvT.
- Dihydrolipolprotein + NAD+ <=> H+ + Lipoylprotein + NADH in the cytosol. Glycine Cleavage System, encoded by gcvT.
- Glycine + H+ + Lipoylprotein => CO2 + S-Aminomethyldihydrolipoylprotein in the cytosol. Glycine Cleavage System, encoded by gcvP and gcvH.
- 4a-Hydroxytetrahydrobiopterin <=> Dihydrobiopterin + H2O in the cytosol. 4a-hydroxytetrahydrobiopterin dehydratase, encoded by SGL_RS08415.
- O2 + L-Phenylalanine => CO2 + H2O + 2 Phenylacetamide C8H9NO in the cytosol. L-phenylalanine oxidoreductase (decarboxylating), no gene assigned.
- H2O + 2 Phenylacetamide C8H9NO => H+ + Ammonia + Phenylacetic acid in the cytosol. Amidase, encoded by SGL_RS15160.
- ATP C10H12N5O13P3 + CoA + Phenylacetic acid => AMP C10H12N5O7P + H+ + Phenylacetyl-CoA + Diphosphate in the cytosol. Phenylacetate---CoA ligase, encoded by Sll8012.
- H2O + Phenylacetic acid => 2-Hydroxyphenylacetate + H+ in the cytosol. Phenylacetate 2-hydroxylase, no gene assigned.
- 2-Hydroxyphenylacetate + H+ + NADH + O2 => H2O + Homogentisate C8H7O4 + NAD+ in the cytosol. 2--hydroxyphenylacetate hydroxylase, no gene assigned.
- =>. Dna sink transport reaction, no gene assigned.
- Chorismate + Ammonia => Anthranilate + H2O + Pyruvate in the cytosol. Anthranilate synthase (NH3), encoded by SGL_RS13880 and trpE.
- CO2 + H2O <=> in the peroxisome/glyoxysome. HCO3 equilibration reaction, encoded by SGL_RS13835 or SGL_RS10110.
- H2O + Urea CH4N2O => CO2 + 2 Ammonia in the cytosol. Urease, encoded by ureA and ureB and ureC and SGL_RS04405 and ureE and SGL_RS05890 and ureG.
- 2 H+ + 2 O2 => Hydrogen peroxide in the cytosol. Superoxide oxidoreductase, encoded by SGL_RS09370.
- 2-Methylmaleate + H2O <=> D-erythro-3-Methylmalate in the cytosol. 2-methylmaleate hydratase, encoded by leuD and leuC.
- D-erythro-3-Methylmalate + NAD+ => 2-Oxobutanoate + CO2 + NADH in the cytosol. 3-methylmalate oxidoreductase (NAD), encoded by leuB.
- 1,2-Diacyl-sn-glycerol (dihexadecanoyl, n-C16:0) + UDPglucose => 3-D-glucosyl-1,2-Diacylglycerol (n-C16) + H+ + UDP C9H11N2O12P2 in the cytosol. UDPglucose:1,2-diacylglycerol 3-beta-D-glucosyltransferase (n-C16 0), encoded by SGL_RS10570.
- 3-D-glucosyl-1,2-Diacylglycerol (n-C16) <=> 1,2-Diacyl-3-beta-D-galactosyl-sn-glycerol (n-C16) in the cytosol. 1,2-diacylglycerol 3-beta-D-glucose epimerase(n-C16 0), no gene assigned.
- 2 H2O + Undecaprenyl-diphospho-N-acetylmuramoyl-(N-acetylglucosamine)-L-ala-D-glu-meso-2,6-diaminopimeloyl-D-ala-D-ala => 2 D-Alanine + 2 Crosslinked peptideglycan in the cytosol. D-alanyl-D-alanine carboxypeptidase, encoded by SGL_RS16185 and dacB and dacB and SGL_RS12260 and SGL_RS04790 and murJ and SGL_RS10890.
- Phosphate + Alpha,alpha'-Trehalose 6-phosphate => Beta D Glucose 1 phosphate C6H11O9P + D-Glucose 6-phosphate in the cytosol. Trehalose-6-phosphate glycosidase, encoded by SGL_RS06365.
- Plastosemiquinone located at the stromal side of the Cytochrome-b6/f complex => Plastoquinone in the thylakoid. Cytochrome b6/f complex, encoded by SGL_RS05875 and SGL_RS07315 and SGL_RS13200 and SGL_RS10620 and SGL_RS07320 and SGL_RS18155 and SGL_RS13205 and SGL_RS13610 and petG and Ssl3803 and SGL_RS16365 and Sml0004 and SGL_RS05245 and SGL_RS05250 and SGL_RS05240 and SGL_RS05235 and SGL_RS05230 and SGL_RS07605 and SGL_RS17600 and SGL_RS04660 and SGL_RS08580 and apcB and SGL_RS08590 and SGL_RS03465 and SGL_RS12650 and apcB.
- CO2 [periplasm] + H2O [cytosol] + 4 H+ [cytosol] + NADPH [cytosol] + Plastoquinone [thylakoid] => 4 H+ [lysosome] + Bicarbonate [cytosol] + NADP+ [cytosol] + Plastoquinol [thylakoid]. Active co2 transporter facilitator (thylakoid), encoded by Sll8031 and SGL_RS06280 and hoxE and SGL_RS09755 and hoxU and SGL_RS10735 and SGL_RS06295 and ndhI and SGL_RS16590 and SGL_RS09885 and SGL_RS15190 and SGL_RS02610 and SGL_RS06290 and SGL_RS06285 and SGL_RS16985 and SGL_RS17000 and SGL_RS03225 and SGL_RS12625 and SGL_RS16990 and SGL_RS16595 and SGL_RS10725 and SGL_RS08920 and SGL_RS10730 and SGL_RS11490 and SGL_RS09990 and SGL_RS05355 and SGL_RS05365 and Ssl0352 and SGL_RS03305.
- Cyanate + 2 H+ + Bicarbonate => 2 CO2 + Ammonia in the cytosol. Cyanate aminohydrolase, encoded by cynS.
- Plastosemiquinone located at the stromal side of the Cytochrome-b6/f complex => Plastoquinone in the cytochrome complex. Cytochrome b6/f complex periplasm, encoded by SGL_RS05875 and SGL_RS07315 and SGL_RS13200 and SGL_RS10620 and SGL_RS07320 and SGL_RS18155 and SGL_RS13205 and SGL_RS13610 and petG and Ssl3803 and SGL_RS16365 and Sml0004 and SGL_RS05245 and SGL_RS05250 and SGL_RS05240 and SGL_RS05235 and SGL_RS05230 and SGL_RS07605 and SGL_RS17600 and SGL_RS04660 and SGL_RS08580 and apcB and SGL_RS08590 and SGL_RS03465 and SGL_RS12650 and apcB.
- CO2 [periplasm] + H2O [cytosol] + 4 H+ [cytosol] + NADPH [cytosol] + Plastoquinone [cytochrome complex] => 4 H+ [periplasm] + Bicarbonate [cytosol] + NADP+ [cytosol] + Plastoquinol [cytochrome complex]. Active co2 transporter facilitator (periplasm), encoded by Sll8031 and SGL_RS06280 and hoxE and SGL_RS09755 and hoxU and SGL_RS10735 and SGL_RS06295 and ndhI and SGL_RS16590 and SGL_RS09885 and SGL_RS15190 and SGL_RS02610 and SGL_RS06290 and SGL_RS06285 and SGL_RS16985 and SGL_RS17000 and SGL_RS03225 and SGL_RS12625 and SGL_RS16990 and SGL_RS16595 and SGL_RS10725 and SGL_RS08920 and SGL_RS10730 and SGL_RS11490 and SGL_RS09990 and SGL_RS05355 and SGL_RS05365 and Ssl0352 and SGL_RS03305.
- ADPglucose C16H23N5O15P2 => ADP C10H12N5O10P2 + Amylose + H+ in the cytosol. Amylose synthase, encoded by glgA or glgA.
- H2O + NADP+ + 13(1)-Oxo-magnesium-protoporphyrin IX 13-monomethyl ester => Divinylprotochlorophyllide + H+ + NADPH in the cytosol. magnesium-protoporphyrin-IX 13-monomethyl ester,NADPH, encoded by bchE.
- 3-D-glucosyl-1,2-Diacylglycerol (n-C16 1) <=> 1,2-Diacyl-3-beta-D-galactosyl-sn-glycerol (n-C16 1) in the cytosol. 1,2-diacylglycerol 3-beta-D-glucose epimerase(n-C16 1), no gene assigned.
- 2 1,2-Diacyl-3-beta-D-galactosyl-sn-glycerol (n-C16 1) => 1,2-Diacyl-sn-glycerol (dihexadec-9-enoyl, n-C16:1) + Digalactosyl-diacylglycerol(n-C16 1) in the cytosol. 3-beta-D-Galactosyl-1,2-diacylglycerol mono-beta-D-galactosyldiacyl glycerol beta-D-galactosyltransferase (n-C16 1), encoded by SGL_RS09310.
- 1,2-Diacyl-sn-glycerol (dihexadec-9-enoyl, n-C16:1) + UDPglucose => 3-D-glucosyl-1,2-Diacylglycerol (n-C16 1) + H+ + UDP C9H11N2O12P2 in the cytosol. UDPglucose:1,2-diacylglycerol 3-beta-D-glucosyltransferase (n-C16 1), encoded by SGL_RS10570.
- 3-D-glucosyl-1,2-Diacylglycerol (n-C18 0) <=> 1,2-Diacyl-3-beta-D-galactosyl-sn-glycerol (n-C18 0) in the cytosol. 1,2-diacylglycerol 3-beta-D-glucose epimerase(n-C18 0), no gene assigned.
- 2 1,2-Diacyl-3-beta-D-galactosyl-sn-glycerol (n-C18 0) => 1,2-Diacyl-sn-glycerol (dioctadecanoyl, n-C18:0) + Digalactosyl-diacylglycerol(n-C18 0) in the cytosol. 3-beta-D-Galactosyl-1,2-diacylglycerol mono-beta-D-galactosyldiacyl glycerol beta-D-galactosyltransferase (n-C18 0), encoded by SGL_RS09310.
- 1,2-Diacyl-sn-glycerol (dioctadecanoyl, n-C18:0) + UDPglucose => 3-D-glucosyl-1,2-Diacylglycerol (n-C18 0) + H+ + UDP C9H11N2O12P2 in the cytosol. UDPglucose:1,2-diacylglycerol 3-beta-D-glucosyltransferase (n-C18 0), encoded by SGL_RS10570.
- 3-D-glucosyl-1,2-Diacylglycerol (n-C18 1) <=> 1,2-Diacyl-3-beta-D-galactosyl-sn-glycerol (n-C18 1) in the cytosol. 1,2-diacylglycerol 3-beta-D-glucose epimerase(n-C18 1), no gene assigned.
- 2 1,2-Diacyl-3-beta-D-galactosyl-sn-glycerol (n-C18 1) => 1,2-Diacyl-sn-glycerol (dioctadec-11-enoyl, n-C18:1) + Digalactosyl-diacylglycerol(n-C18 1) in the cytosol. 3-beta-D-Galactosyl-1,2-diacylglycerol mono-beta-D-galactosyldiacyl glycerol beta-D-galactosyltransferase (n-C18 1), encoded by SGL_RS09310.
- 1,2-Diacyl-sn-glycerol (dioctadec-11-enoyl, n-C18:1) + UDPglucose => 3-D-glucosyl-1,2-Diacylglycerol (n-C18 1) + H+ + UDP C9H11N2O12P2 in the cytosol. UDPglucose:1,2-diacylglycerol 3-beta-D-glucosyltransferase (n-C18 1), encoded by SGL_RS10570.
- 3-D-glucosyl-1,2-Diacylglycerol (n-C18 1) <=> 1,2-Diacyl-3-beta-D-galactosyl-sn-glycerol (n-C18 1) in the cytosol. 1,2-diacylglycerol 3-beta-D-glucose epimerase(n-C18 1), no gene assigned.
- 2 1,2-Diacyl-3-beta-D-galactosyl-sn-glycerol (n-C18 1) => 1,2-Diacyl-sn-glycerol (dioctadec-9-enoyl, n-C18 1) + Digalactosyl-diacylglycerol(n-C18 1) in the cytosol. 3-beta-D-Galactosyl-1,2-diacylglycerol mono-beta-D-galactosyldiacyl glycerol beta-D-galactosyltransferase (n-C18 1), encoded by SGL_RS09310.
- 1,2-Diacyl-sn-glycerol (dioctadec-9-enoyl, n-C18 1) + UDPglucose => 3-D-glucosyl-1,2-Diacylglycerol (n-C18 1) + H+ + UDP C9H11N2O12P2 in the cytosol. UDPglucose:1,2-diacylglycerol 3-beta-D-glucosyltransferase (n-C18 1), encoded by SGL_RS10570.
- 3-D-glucosyl-1,2-Diacylglycerol (n-C18 2) <=> 1,2-Diacyl-3-beta-D-galactosyl-sn-glycerol (n-C18 2) in the cytosol. 1,2-diacylglycerol 3-beta-D-glucose epimerase(n-C18 2), no gene assigned.
- 2 1,2-Diacyl-3-beta-D-galactosyl-sn-glycerol (n-C18 2) => 1,2-Diacyl-sn-glycerol (dioctadec-9-12-dienoyl, n-C18 2) + Digalactosyl-diacylglycerol(n-C18 2) in the cytosol. 3-beta-D-Galactosyl-1,2-diacylglycerol mono-beta-D-galactosyldiacyl glycerol beta-D-galactosyltransferase (n-C18 2), encoded by SGL_RS09310.
- 1,2-Diacyl-sn-glycerol (dioctadec-9-12-dienoyl, n-C18 2) + UDPglucose => 3-D-glucosyl-1,2-Diacylglycerol (n-C18 2) + H+ + UDP C9H11N2O12P2 in the cytosol. UDPglucose:1,2-diacylglycerol 3-beta-D-glucosyltransferase (n-C18 2), encoded by SGL_RS10570.
- 3-D-glucosyl-1,2-Diacylglycerol (n-C18 3) <=> 1,2-Diacyl-3-beta-D-galactosyl-sn-glycerol (n-C18 3) in the cytosol. 1,2-diacylglycerol 3-beta-D-glucose epimerase(n-C18 3), no gene assigned.
- 2 1,2-Diacyl-3-beta-D-galactosyl-sn-glycerol (n-C18 3) => 1,2-Diacyl-sn-glycerol (dioctadec-6-9-12-trienoyl, n-C18 3) + Digalactosyl-diacylglycerol(n-C18 3) in the cytosol. 3-beta-D-Galactosyl-1,2-diacylglycerol mono-beta-D-galactosyldiacyl glycerol beta-D-galactosyltransferase (n-C18 3), encoded by SGL_RS09310.
- 1,2-Diacyl-sn-glycerol (dioctadec-6-9-12-trienoyl, n-C18 3) + UDPglucose => 3-D-glucosyl-1,2-Diacylglycerol (n-C18 3) + H+ + UDP C9H11N2O12P2 in the cytosol. UDPglucose:1,2-diacylglycerol 3-beta-D-glucosyltransferase (n-C18 3), encoded by SGL_RS10570.
- 3-D-glucosyl-1,2-Diacylglycerol (n-C18 3) <=> 1,2-Diacyl-3-beta-D-galactosyl-sn-glycerol (n-C18 3) in the cytosol. 1,2-diacylglycerol 3-beta-D-glucose epimerase(n-C18 3), no gene assigned.
- 2 1,2-Diacyl-3-beta-D-galactosyl-sn-glycerol (n-C18 3) => 1,2-Diacyl-sn-glycerol (dioctadec-9-12-15-trienoyl, n-C18 3) + Digalactosyl-diacylglycerol(n-C18 3) in the cytosol. 3-beta-D-Galactosyl-1,2-diacylglycerol mono-beta-D-galactosyldiacyl glycerol beta-D-galactosyltransferase (n-C18 3), encoded by SGL_RS09310.
- 1,2-Diacyl-sn-glycerol (dioctadec-9-12-15-trienoyl, n-C18 3) + UDPglucose => 3-D-glucosyl-1,2-Diacylglycerol (n-C18 3) + H+ + UDP C9H11N2O12P2 in the cytosol. UDPglucose:1,2-diacylglycerol 3-beta-D-glucosyltransferase (n-C18 3), encoded by SGL_RS10570.
- 3-D-glucosyl-1,2-Diacylglycerol (n-C18 4) <=> 1,2-Diacyl-3-beta-D-galactosyl-sn-glycerol (n-C18 4) in the cytosol. 1,2-diacylglycerol 3-beta-D-glucose epimerase(n-C18 4), no gene assigned.
- 2 1,2-Diacyl-3-beta-D-galactosyl-sn-glycerol (n-C18 4) => 1,2-Diacyl-sn-glycerol (dioctadec-6-9-12-15-tetraenoyl, n-C18 4) + Digalactosyl-diacylglycerol(n-C18 4) in the cytosol. 3-beta-D-Galactosyl-1,2-diacylglycerol mono-beta-D-galactosyldiacyl glycerol beta-D-galactosyltransferase (n-C18 4), encoded by SGL_RS09310.
- 1,2-Diacyl-sn-glycerol (dioctadec-6-9-12-15-tetraenoyl, n-C18 4) + UDPglucose => 3-D-glucosyl-1,2-Diacylglycerol (n-C18 4) + H+ + UDP C9H11N2O12P2 in the cytosol. UDPglucose:1,2-diacylglycerol 3-beta-D-glucosyltransferase (n-C18 4), encoded by SGL_RS10570.
- Glycine + H2O + O2 => Glyoxylate + Hydrogen peroxide + H+ + Ammonia in the cytosol. Glycine oxidase, encoded by thiO.
- Glyoxylate + 2 H+ + NADH + Ammonia => Glycine + H2O + NAD+ in the cytosol. Glycine oxidoreductase (NADH), encoded by ald.
- ATP C10H12N5O13P3 + Ammonia + UTP C9H11N2O15P3 => ADP C10H12N5O10P2 + CTP C9H12N3O14P3 + H+ + Phosphate in the cytosol. CTP synthase (NH3), encoded by pyrG.
- CTP C9H12N3O14P3 + H2O => Ammonia + UTP C9H11N2O15P3 in the cytosol. DCTP deaminase, encoded by SGL_RS10020.